One subsystem of AGORA2 Streptococcus agalactiae FSL S3 014, a genome-scale metabolic model of Streptococcus agalactiae FSL S3 014, version 2.01: 12 reactions and 12 genes.

1. ATP:2-deoxy-5-hydroxymethylcytidine-5-diphosphate phosphotransferase
   2-Deoxy-5-hydroxymethylcytidine-5-diphosphate + ATP <-> 2-Deoxy-5-hydroxymethylcytidine-5-triphosphate + ADP  (cytosol)
   Genes: WP_000438314.1

2. dCMP deaminase irreversible
   dCMP + H2O + H+ -> dUMP + Ammonium  (cytosol)
   Genes: SAG0039_RS115335

3. 5-Nucleotidase (dUMP), EC 3.1.3.5, 3.1.3.89
   dUMP + H2O -> Deoxyuridine + phosphate  (cytosol)
   Genes: SAG0039_RS113235
   Rhea 29358; KEGG R02102; MetaNetX MNXR102028

4. dCTP aminohydrolase (dUMP-forming)
   dCTP + 2 H2O -> dUMP + Ammonium + Diphosphate  (cytosol)
   Genes: WP_000526762.1 or SAG0039_RS113825
   MetaNetX MNXR93919

5. DUTP Diphosphatase, EC 3.6.1.-, 3.6.1.23, 3.6.1.9
   dUTP + H2O -> dUMP + H+ + Diphosphate  (cytosol)
   Genes: SAG0039_RS112330 or (WP_000905325.1 or SAG0039_RS120190)
   Rhea 10251; KEGG R02100; MetaNetX MNXR97822

6. 5-Nucleotidase (UMP), EC 3.1.3.5
   H2O + UMP -> phosphate + Uridine  (cytosol)
   Genes: SAG0039_RS113235
   Rhea 29362; KEGG R00963; MetaNetX MNXR102032

7. Pyrimidine-Nucleoside Phosphorylase (Uracil), EC 2.4.2.2, 2.4.2.3
   phosphate + Uridine <-> alpha-D-Ribose 1-phosphate + uracil  (cytosol)
   Genes: SAG0039_RS112150 or udp or SAG0039_RS120110
   Rhea 24391; KEGG R01876; MetaNetX MNXR103377

8. 5-Nucleotidase (dCMP), EC 3.1.3.5, 3.1.3.89
   dCMP + H2O -> Deoxycytidine + phosphate  (cytosol)
   Genes: SAG0039_RS113235
   Rhea 29366; KEGG R01664; MetaNetX MNXR102033

9. Deoxycytidine Deaminase, EC 3.5.4.5
   Deoxycytidine + H2O + H+ -> Deoxyuridine + Ammonium  (cytosol)
   Genes: (WP_000526762.1 or SAG0039_RS113825) or SAG0039_RS119100
   Rhea 13436; KEGG R02485; MetaNetX MNXR97207

10. 5-Nucleotidase (CMP), EC 3.1.3.5, 3.1.3.91
   CMP + H2O -> Cytidine + phosphate  (cytosol)
   Genes: SAG0039_RS113235
   Rhea 29370; KEGG R00511; MetaNetX MNXR102034

11. Cytidine Deaminase, EC 3.5.4.5
   Cytidine + H2O + H+ -> Ammonium + Uridine  (cytosol)
   Genes: (WP_000526762.1 or SAG0039_RS113825) or SAG0039_RS119100
   Rhea 16072; KEGG R01878; MetaNetX MNXR97039

12. 5-Nucleotidase (dTMP), EC 3.1.3.35, 3.1.3.5, 3.1.3.89
   dTMP + H2O -> phosphate + Thymidine  (cytosol)
   Genes: SAG0039_RS113235
   Rhea 11083; KEGG R01569; MetaNetX MNXR102035

Genes: WP_000438314.1, WP_000526762.1, SAG0039_RS113825, SAG0039_RS119100, SAG0039_RS115335, SAG0039_RS112330, WP_000905325.1, SAG0039_RS120190, SAG0039_RS113235, SAG0039_RS112150, udp, SAG0039_RS120110

Subsystem: Pyrimidine catabolism